# Glyoxylate and dicarboxylate metabolism - Lactococcus lactis subsp. cremoris NZ9000
KEGG pathway lln00630
Organism: Lactococcus lactis subsp. cremoris NZ9000 (Prokaryotes > Bacteria > Bacilli > Lactococcus)
Projected from a reference pathway through KEGG orthologs, so not all of it need apply to this organism.
Class: Metabolism > Carbohydrate metabolism

Reactions:
  Acetyl-CoA => Acetoacetyl-CoA. 2 Acetyl-CoA <=> CoA + Acetoacetyl-CoA (R00238, EC 2.3.1.9). Catalysed by acetyl-CoA C-acetyltransferase: LLNZ_04785.
  Glycine => L-Serine. 5,10-Methylenetetrahydrofolate + Glycine + H2O <=> Tetrahydrofolate + L-Serine (R00945, EC 2.1.2.1). Catalysed by glycine hydroxymethyltransferase: glyA (LLNZ_02890).
  Glycine => Ammonia. Glycine + Tetrahydrofolate + NAD+ <=> 5,10-Methylenetetrahydrofolate + Ammonia + CO2 + NADH + H+ (R01221, EC 1.4.1.27). Catalysed by dihydrolipoyl dehydrogenase: LLNZ_00350.
  Acetyl-CoA + Oxaloacetate <=> Citrate. Citrate + CoA <=> Acetyl-CoA + H2O + Oxaloacetate (R00351, EC 2.3.3.1). Catalysed by citrate synthase: LLNZ_03280.
  Citrate <=> cis-Aconitate. Citrate <=> cis-Aconitate + H2O (R01325, EC 4.2.1.3). Catalysed by aconitate hydratase: LLNZ_03285.
  cis-Aconitate <=> Isocitrate. Isocitrate <=> cis-Aconitate + H2O (R01900, EC 4.2.1.3). Catalysed by aconitate hydratase: LLNZ_03285.
  L-Glutamate => L-Glutamine. ATP + L-Glutamate + Ammonia <=> ADP + Orthophosphate + L-Glutamine (R00253, EC 6.3.1.2). Catalysed by glutamine synthetase: LLNZ_12835.
  4-Hydroxy-2-oxoglutarate <=> Pyruvate + Glyoxylate (R00470, EC 4.1.3.42). Catalysed by 2-dehydro-3-deoxyphosphogluconate aldolase / (4S)-4-hydroxy-2-oxoglutarate aldolase: LLNZ_04445.
